AGORA 1.03 Mitsuokella multacida DSM 20544: CoA synthesis
Organism: Mitsuokella multacida DSM 20544
8 reactions and 7 genes.

1. acyl-carrier protein synthase (ACPS1), EC 2.7.8.7
   apoprotein + CoA → acyl carrier protein + H+ + adenosine 3,5-bismonophosphate(4-)  (cytosol)
   Genes: 500635.8.peg.874

2. 2 dehydropantoate 2 reductase (DPRr)
   2-Dehydropantoate + H+ + NADPH ⇌ NADP+ + (R)-Pantoate  (cytosol)
   Genes: 500635.8.peg.146 or 500635.8.peg.1651

3. Pantothenate Kinase (PNTK), EC 2.7.1.33
   ATP + (R)-Pantothenate → D-4-Phosphopantothenate + ADP + H+  (cytosol)
   Genes: 500635.8.peg.1483

4. Phosphopantothenate-Cysteine Ligase (PPNCL3), EC 6.3.2, 6.3.2.5
   D-4-Phosphopantothenate + ATP + L-cysteine → N-((R)-4-Phosphopantothenoyl)-L-cysteine + AMP + H+ + Diphosphate  (cytosol)
   Genes: 500635.8.peg.1129

5. Phosphopantothenoylcysteine Decarboxylase (PPCDC), EC 4.1.1.36
   N-((R)-4-Phosphopantothenoyl)-L-cysteine + H+ → CO2 + Pantetheine 4-phosphate  (cytosol)
   Genes: 500635.8.peg.1129

6. Phosphopantetheine Adenylyltransferase (Ec 2.7.7.3) (PTPAT)
   ATP + H+ + Pantetheine 4-phosphate → Dephospho-CoA + Diphosphate  (cytosol)
   Genes: 500635.8.peg.2000

7. Dephospho Coenzyme A Kinase (DPCOAK), EC 2.7.1.24
   ATP + Dephospho-CoA → ADP + CoA + H+  (cytosol)
   Genes: 500635.8.peg.898

8. (R)-4-Phosphopantothenate:L-Cysteine Ligase Ec:6.3.2.5 (r0671)
   D-4-Phosphopantothenate + CTP + L-cysteine → N-((R)-4-Phosphopantothenoyl)-L-cysteine + CMP + H+ + Diphosphate  (cytosol)
   Genes: 500635.8.peg.1129

Genes: 500635.8.peg.874, 500635.8.peg.898, 500635.8.peg.146, 500635.8.peg.1651, 500635.8.peg.1483, 500635.8.peg.1129, 500635.8.peg.2000